Riboflavin metabolism in Thermobaculum terrenum ATCC BAA-798
Subsystem of KBase model GCF_000025005.1, a genome-scale metabolic model of Thermobaculum terrenum ATCC BAA-798. It holds 9 reactions and 5 genes.
The model file names no subsystems; reactions are grouped by the subsystem or pathway that their identifiers have in BiGG, VMH, KEGG or MetaCyc, so a group may be only a fragment of its pathway.

1. D-ribulose 5-phosphate formate-lyase (L-3,4-dihydroxybutan-2-one 4-phosphate-forming) (rxn05040_c0), EC 4.1.99.12
   D-Ribulose5-phosphate → Formate + H+ + 3-4-dihydroxy-2-butanone4-phosphate  (cytosol)
   Genes: TTER_RS13910

2. 5-amino-6-(D-ribitylamino)uracil butanedionetransferase (rxn03080_c0), EC 2.5.1.78
   4--1-D-Ribitylamino-5-aminouracil + 3-4-dihydroxy-2-butanone4-phosphate ⇌ 2 H2O + Phosphate + H+ + 6-7-Dimethyl-8--1-D-ribityllumazine  (cytosol)
   Genes: TTER_RS13915

3. 6,7-Dimethyl-8-(1-D-ribityl)lumazine:6,7-dimethyl-8-(1-D-ribityl)lumazine 2,3-butanediyltransferase (rxn00048_c0), EC 2.5.1.9
   H+ + 2 6-7-Dimethyl-8--1-D-ribityllumazine → Riboflavin + 4--1-D-Ribitylamino-5-aminouracil  (cytosol)
   Genes: TTER_RS13905

4. ATP:riboflavin 5'-phosphotransferase (rxn00392_c0), EC 2.7.1.26
   ATP + Riboflavin ⇌ ADP + FMN + H+  (cytosol)
   Genes: TTER_RS04570

5. ATP:FMN adenylyltransferase (rxn00122_c0), EC 2.7.7.2
   ATP + FMN → PPi + FAD  (cytosol)
   Genes: TTER_RS04570

6. GTP 7,8-8,9-dihydrolase (diphosphate-forming) (rxn00300_c0), EC 3.5.4.25
   3 H2O + GTP → PPi + Formate + 3 H+ + 2,5-Diamino-6-(5'-phosphoribosylamino)-4-pyrimidineone  (cytosol)
   Genes: TTER_RS13910

7. 2,5-Diamino-6-hydroxy-4-(5-phosphoribosylamino)-pyrimidine 2-aminohydrolase (rxn02475_c0), EC 3.5.4.26
   H2O + H+ + 2,5-Diamino-6-(5'-phosphoribosylamino)-4-pyrimidineone → NH3 + 5-Amino-6--5-phosphoribosylaminouracil  (cytosol)
   Genes: TTER_RS13175

8. 5-amino-6-(5-phosphoribitylamino)uracil:NADP+ 1'-oxidoreductase (rxn02474_c0), EC 1.1.1.193
   NADP + 5-Amino-6--5-phosphoribitylaminouracil ⇌ NADPH + H+ + 5-Amino-6--5-phosphoribosylaminouracil  (cytosol)
   Genes: TTER_RS13175

9. pyrimidine phosphatase (rxn05039_c0), EC 3.1.3.-, 3.1.3.104
   H2O + 5-Amino-6--5-phosphoribitylaminouracil → Phosphate + 4--1-D-Ribitylamino-5-aminouracil  (cytosol)